Microbial metabolism in diverse environments - Chiloscyllium punctatum (brownbanded bambooshark)
KEGG pathway cpun01120
Organism: Chiloscyllium punctatum (brownbanded bambooshark) (Eukaryotes > Animals > other Vertebrates > Cartilaginous fishes)
Genes are placed on KEGG's reference pathway by orthology. The organism may not use every step.
Class: Pathway map

## Pentose phosphate pathway, oxidative phase, glucose-6P => ribulose-5P (module M00006, complete in this genome)
1) beta-D-Glucose 6-phosphate <=> D-Glucono-1,5-lactone 6-phosphate. beta-D-Glucose 6-phosphate + NADP+ <=> D-Glucono-1,5-lactone 6-phosphate + NADPH + H+ (R02736, EC 1.1.1.363, 1.1.1.49). Catalysed by glucose-6-phosphate 1-dehydrogenase: 140475044. Alternatively: beta-D-Glucose 6-phosphate + NAD+ <=> D-Glucono-1,5-lactone 6-phosphate + NADH + H+ (R10907, EC 1.1.1.363). Catalysed by glucose-6-phosphate 1-dehydrogenase: 140475044.
2) D-Glucono-1,5-lactone 6-phosphate <=> 6-Phospho-D-gluconate. D-Glucono-1,5-lactone 6-phosphate + H2O <=> 6-Phospho-D-gluconate (R02035, EC 3.1.1.31). Catalysed by 6-phosphogluconolactonase: pgls (140468152).
3) 6-Phospho-D-gluconate <=> D-Ribulose 5-phosphate. 6-Phospho-D-gluconate + NADP+ <=> D-Ribulose 5-phosphate + CO2 + NADPH + H+ (R01528, EC 1.1.1.44). Catalysed by 6-phosphogluconate dehydrogenase: pgd (140486919). Alternatively: 6-Phospho-D-gluconate + NAD+ <=> D-Ribulose 5-phosphate + CO2 + NADH + H+ (R10221, EC 1.1.1.343). Catalysed by 6-phosphogluconate dehydrogenase: pgd.

## Pentose phosphate pathway, non-oxidative phase, fructose-6P => ribose-5P (module M00007, complete in this genome)
1) D-Fructose 6-phosphate + D-Glyceraldehyde 3-phosphate <=> D-Erythrose 4-phosphate + D-Xylulose 5-phosphate (R01067, EC 2.2.1.1). Catalysed by transketolase: 140483760.
2) D-Erythrose 4-phosphate + D-Fructose 6-phosphate <=> Sedoheptulose 7-phosphate + D-Glyceraldehyde 3-phosphate. Sedoheptulose 7-phosphate + D-Glyceraldehyde 3-phosphate <=> D-Erythrose 4-phosphate + D-Fructose 6-phosphate (R08575, EC 2.2.1.2). Catalysed by transaldolase: taldo1 (140493588).
3) Sedoheptulose 7-phosphate + D-Glyceraldehyde 3-phosphate <=> D-Ribose 5-phosphate + D-Xylulose 5-phosphate (R01641, EC 2.2.1.1). Catalysed by transketolase: 140483760.
4) D-Xylulose 5-phosphate <=> D-Ribulose 5-phosphate. Reaction R01529. No gene is listed for this step.
5) D-Ribulose 5-phosphate <=> D-Ribose 5-phosphate. D-Ribose 5-phosphate <=> D-Ribulose 5-phosphate (R01056, EC 5.3.1.6). Catalysed by ribose 5-phosphate isomerase A: rpia (140481181).

## Pentose phosphate pathway (Pentose phosphate cycle) (module M00004, partly present)
1) beta-D-Glucose 6-phosphate <=> D-Glucono-1,5-lactone 6-phosphate. Reaction R02736 (140475044), as in step 1 of module M00006. Alternatively: Reaction R10907 (140475044), as in step 1 of module M00006.
2) D-Glucono-1,5-lactone 6-phosphate <=> 6-Phospho-D-gluconate. Reaction R02035 (pgls), as in step 2 of module M00006.
3) 6-Phospho-D-gluconate <=> D-Ribulose 5-phosphate. Reaction R01528 (pgd), as in step 3 of module M00006. Alternatively: Reaction R10221 (pgd), as in step 3 of module M00006.
4) D-Ribulose 5-phosphate <=> D-Xylulose 5-phosphate. Reaction R01529. No gene is listed for this step.
5) From the product of step 3: D-Ribulose 5-phosphate <=> D-Ribose 5-phosphate. Reaction R01056 (rpia), as in step 5 of module M00007.
6) D-Ribose 5-phosphate + D-Xylulose 5-phosphate <=> Sedoheptulose 7-phosphate + D-Glyceraldehyde 3-phosphate. Reaction R01641 (140483760), as in step 3 of module M00007.
7) Sedoheptulose 7-phosphate + D-Glyceraldehyde 3-phosphate <=> D-Erythrose 4-phosphate + D-Fructose 6-phosphate. Reaction R08575 (taldo1), as in step 2 of module M00007.
8) D-Erythrose 4-phosphate + D-Xylulose 5-phosphate <=> D-Fructose 6-phosphate + D-Glyceraldehyde 3-phosphate. Reaction R01067 (140483760), as in step 1 of module M00007.
9) D-Fructose 6-phosphate <=> alpha-D-Glucose 6-phosphate. alpha-D-Glucose 6-phosphate <=> D-Fructose 6-phosphate (R13199, EC 5.3.1.9). Catalysed by glucose-6-phosphate isomerase: 140496264.
10) alpha-D-Glucose 6-phosphate <=> beta-D-Glucose 6-phosphate (R02739, EC 5.3.1.9). Catalysed by glucose-6-phosphate isomerase: 140496264.

## Further reactions
* Acetyl-CoA <=> Malonyl-CoA. ATP + Acetyl-CoA + HCO3- <=> ADP + Orthophosphate + Malonyl-CoA (R00742, EC 6.4.1.2). Catalysed by acetyl-CoA carboxylase / biotin carboxylase 2: acacb (140488111); acetyl-CoA carboxylase / biotin carboxylase 1: acaca (140491475).
* 3-Hydroxypropionyl-CoA <=> Propenoyl-CoA. 3-Hydroxypropionyl-CoA <=> Propenoyl-CoA + H2O (R03045, EC 4.2.1.17). Catalysed by enoyl-CoA hydratase: echs1 (140484655); enoyl-CoA hydratase / long-chain 3-hydroxyacyl-CoA dehydrogenase: 140467200.
* Propanoyl-CoA <=> (S)-Methylmalonyl-CoA. ATP + Propanoyl-CoA + HCO3- <=> ADP + Orthophosphate + (S)-Methylmalonyl-CoA (R01859, EC 6.4.1.3). Catalysed by propionyl-CoA carboxylase alpha subunit: pcca (140481597); propionyl-CoA carboxylase beta subunit: pccb (140479066).
* (R)-Methylmalonyl-CoA <=> Succinyl-CoA (R00833, EC 5.4.99.2). Catalysed by methylmalonyl-CoA mutase: mmut (140463340).
* Succinate <=> Fumarate. Quinone + Succinate <=> Hydroquinone + Fumarate (R02164, EC 1.3.5.1). Catalysed by succinate dehydrogenase (ubiquinone) flavoprotein subunit: sdha (140477381); succinate dehydrogenase (ubiquinone) iron-sulfur subunit: sdhb (140487107); succinate dehydrogenase (ubiquinone) membrane anchor subunit: sdhdb (140494233).
* Fumarate <=> (S)-Malate. (S)-Malate <=> Fumarate + H2O (R01082, EC 4.2.1.2). Catalysed by fumarate hydratase, class II: fh (140482866).
* Crotonoyl-CoA <=> (S)-3-Hydroxybutanoyl-CoA. (S)-3-Hydroxybutanoyl-CoA <=> Crotonoyl-CoA + H2O (R03026, EC 4.2.1.17). Catalysed by enoyl-CoA hydratase: echs1; enoyl-CoA hydratase / long-chain 3-hydroxyacyl-CoA dehydrogenase: 140467200.
* (S)-3-Hydroxybutanoyl-CoA <=> Acetoacetyl-CoA. (S)-3-Hydroxybutanoyl-CoA + NAD+ <=> Acetoacetyl-CoA + NADH + H+ (R01975, EC 1.1.1.35). Catalysed by 3-hydroxyacyl-CoA dehydrogenase: hadh (140485609).
* Acetoacetyl-CoA <=> Acetyl-CoA. 2 Acetyl-CoA <=> CoA + Acetoacetyl-CoA (R00238, EC 2.3.1.9). Catalysed by acetyl-CoA C-acetyltransferase: acat1 (140481377), acat2 (140483127).
* Pyruvate <=> Oxaloacetate. ATP + Pyruvate + HCO3- <=> ADP + Orthophosphate + Oxaloacetate (R00344, EC 6.4.1.1). Catalysed by pyruvate carboxylase: 140457003.
* Oxaloacetate <=> (S)-Malate. (S)-Malate + NAD+ <=> Oxaloacetate + NADH + H+ (R00342, EC 1.1.1.37). Catalysed by malate dehydrogenase: mdh2 (140491324).
* 2-Oxoglutarate <=> Isocitrate. Isocitrate + NADP+ <=> 2-Oxoglutarate + CO2 + NADPH + H+ (R00267, EC 1.1.1.42). Catalysed by isocitrate dehydrogenase: idh2 (140468758), idh1 (140481990), 140483617.
* Isocitrate <=> cis-Aconitate. Isocitrate <=> cis-Aconitate + H2O (R01900, EC 4.2.1.3). Catalysed by aconitate hydratase: aco1 (140488654), aco2 (140489233).
* cis-Aconitate <=> Citrate. Citrate <=> cis-Aconitate + H2O (R01325, EC 4.2.1.3). Catalysed by aconitate hydratase: aco1, aco2.
* Citrate <=> Acetyl-CoA. ATP + Citrate + CoA <=> ADP + Orthophosphate + Acetyl-CoA + Oxaloacetate (R00352, EC 2.3.3.8). Catalysed by ATP citrate (pro-S)-lyase: 140465642.
* Oxaloacetate + Acetyl-CoA <=> Citrate. Citrate + CoA <=> Acetyl-CoA + H2O + Oxaloacetate (R00351, EC 2.3.3.1). Catalysed by citrate synthase: cs (140471150).
* Isocitrate <=> Oxalosuccinate. Isocitrate + NADP+ <=> Oxalosuccinate + NADPH + H+ (R01899, EC 1.1.1.42). Catalysed by isocitrate dehydrogenase: idh2, idh1, 140483617.
* Oxalosuccinate <=> 2-Oxoglutarate. Oxalosuccinate <=> 2-Oxoglutarate + CO2 (R00268, EC 1.1.1.42). Catalysed by isocitrate dehydrogenase: idh2, idh1, 140483617.
* 2-Oxoglutarate <=> L-Glutamate. L-Glutamate + NADP+ + H2O <=> 2-Oxoglutarate + Ammonia + NADPH + H+ (R00248, EC 1.4.1.3). Catalysed by glutamate dehydrogenase (NAD(P)+): 140484587.
* 3-Phospho-D-glycerate <=> 3-Phospho-D-glyceroyl phosphate. ATP + 3-Phospho-D-glycerate <=> ADP + 3-Phospho-D-glyceroyl phosphate (R01512, EC 2.7.2.3). Catalysed by phosphoglycerate kinase: pgk1 (140495983).
* Glutaryl-CoA <=> Crotonoyl-CoA. Glutaryl-CoA + Electron-transferring flavoprotein <=> Crotonoyl-CoA + Reduced electron-transferring flavoprotein + CO2 (R02488, EC 1.3.8.6). Catalysed by glutaryl-CoA dehydrogenase: gcdhb (140468067).
* L-2-Aminoadipate <=> 2-Oxoadipate. L-2-Aminoadipate + 2-Oxoglutarate <=> 2-Oxoadipate + L-Glutamate (R01939, EC 2.6.1.39). Catalysed by kynurenine/2-aminoadipate aminotransferase: aadat (140494963).
* Glycine <=> L-Serine. 5,10-Methylenetetrahydrofolate + Glycine + H2O <=> Tetrahydrofolate + L-Serine (R00945, EC 2.1.2.1). Catalysed by glycine hydroxymethyltransferase: shmt1 (140464322).
* L-Serine <=> Hydroxypyruvate. L-Serine + Glyoxylate <=> Hydroxypyruvate + Glycine (R00588, EC 2.6.1.45). Catalysed by alanine-glyoxylate transaminase / serine-glyoxylate transaminase / serine-pyruvate transaminase: agxta (140479114).
* D-Glycerate <=> 2-Phospho-D-glycerate. D-Glycerate + ATP <=> 2-Phospho-D-glycerate + ADP (R08572, EC 2.7.1.165). Catalysed by glycerate 2-kinase: glyctk (140483616).
* 2-Phospho-D-glycerate <=> Phosphoenolpyruvate. 2-Phospho-D-glycerate <=> Phosphoenolpyruvate + H2O (R00658, EC 4.2.1.11). Catalysed by enolase 1/2/3: eno1a (140486939), 140492658.
* 5-Carboxy-2-pentenoyl-CoA <=> (3S)-3-Hydroxyadipyl-CoA. 5-Carboxy-2-pentenoyl-CoA + H2O <=> (3S)-3-Hydroxyadipyl-CoA (R06942, EC 4.2.1.17). Catalysed by enoyl-CoA hydratase: echs1; enoyl-CoA hydratase / long-chain 3-hydroxyacyl-CoA dehydrogenase: 140467200.
* (3S)-3-Hydroxyadipyl-CoA <=> 3-Oxoadipyl-CoA. (3S)-3-Hydroxyadipyl-CoA + NAD+ <=> 3-Oxoadipyl-CoA + NADH + H+ (R06941, EC 1.1.1.35). Catalysed by 3-hydroxyacyl-CoA dehydrogenase: hadh.
* Oxaloacetate <=> L-Aspartate. L-Aspartate + 2-Oxoglutarate <=> Oxaloacetate + L-Glutamate (R00355, EC 2.6.1.1). Catalysed by aspartate aminotransferase, cytoplasmic: 140459611, got1 (140463323); aspartate aminotransferase, mitochondrial: got2a (140453151).
* Acetate <=> Acetyl-CoA. ATP + Acetate + CoA <=> AMP + Diphosphate + Acetyl-CoA (R00235, EC 6.2.1.1). Catalysed by acetyl-CoA synthetase: acss2l (140476926).
* (2R)-3-Sulfolactate <=> 3-Sulfopyruvate. (2R)-3-Sulfolactate + NAD+ <=> 3-Sulfopyruvate + NADH + H+ (R07136, EC 1.1.1.37). Catalysed by malate dehydrogenase: mdh2.
* 3-Oxopropanoate <=> Acetyl-CoA. 3-Oxopropanoate + CoA + NAD+ <=> Acetyl-CoA + CO2 + NADH + H+ (R00705, EC 1.2.1.18, 1.2.1.27). Catalysed by malonate-semialdehyde dehydrogenase (acetylating) / methylmalonate-semialdehyde dehydrogenase: aldh6a1 (140476109).
* 3-Oxopropanoate <=> Acetyl-CoA. 3-Oxopropanoate + CoA + NADP+ <=> Acetyl-CoA + CO2 + NADPH + H+ (R00706, EC 1.2.1.18). Catalysed by malonate-semialdehyde dehydrogenase (acetylating) / methylmalonate-semialdehyde dehydrogenase: aldh6a1.
* Glycerone <=> Glycerone phosphate. ATP + Glycerone <=> ADP + Glycerone phosphate (R01011, EC 2.7.1.29). Catalysed by triose/dihydroxyacetone kinase / FAD-AMP lyase (cyclizing): tkfc (140493517).
* (S)-Malate <=> Pyruvate + CO2. (S)-Malate + NADP+ <=> Pyruvate + CO2 + NADPH + H+ (R00216, EC 1.1.1.40). Catalysed by malate dehydrogenase (oxaloacetate-decarboxylating)(NADP+): me1 (140460139), 140481485.
* Acetaldehyde <=> Acetate. Acetaldehyde + NAD+ + H2O <=> Acetate + NADH + H+ (R00710, EC 1.2.1.3). Catalysed by aldehyde dehydrogenase (NAD+): aldh16a1 (140489339), 140491575; aldehyde dehydrogenase family 9 member A1: aldh9a1a.1 (140479653); aldehyde dehydrogenase family 7 member A1: aldh7a1 (140486076).
* Glycolate <=> Glyoxylate. Glycolate + Oxygen <=> Glyoxylate + Hydrogen peroxide (R00475, EC 1.1.3.15). Catalysed by (S)-2-hydroxy-acid oxidase: hao1 (140483299), hao2 (140486301), 140495715.
* Succinate <=> Succinyl-CoA. ITP + Succinate + CoA <=> IDP + Orthophosphate + Succinyl-CoA (R00727, EC 6.2.1.4). Catalysed by succinyl-CoA synthetase alpha subunit: suclg1 (140481174).
* Fumarate + Acetoacetate <=> 4-Fumarylacetoacetate. Acetoacetate + Fumarate <=> 4-Fumarylacetoacetate + H2O (R01364, EC 3.7.1.2). Catalysed by fumarylacetoacetase: fah (140468832).
* Pyruvate <=> Phosphoenolpyruvate. ATP + Pyruvate <=> ADP + Phosphoenolpyruvate (R00200, EC 2.7.1.40). Catalysed by pyruvate kinase: pkma (140458454).
* Pyruvate <=> Acetyl-CoA. Pyruvate + CoA + NAD+ <=> Acetyl-CoA + CO2 + NADH + H+ (R00209, EC 1.2.1.104). Catalysed by pyruvate dehydrogenase E1 component subunit alpha: pdha1b (140486148); pyruvate dehydrogenase E1 component subunit beta: pdhb (140483801); dihydrolipoyl dehydrogenase: dld (140466795); pyruvate dehydrogenase E2 component (dihydrolipoyllysine-residue acetyltransferase): dlat (140494159).
* L-Glutamate <=> 2-Oxoglutarate. L-Glutamate + NAD+ + H2O <=> 2-Oxoglutarate + Ammonia + NADH + H+ (R00243, EC 1.4.1.3). Catalysed by glutamate dehydrogenase (NAD(P)+): 140484587.
* 2-Oxoglutarate <=> Succinyl-CoA. 2-Oxoglutarate + CoA + NAD+ <=> Succinyl-CoA + CO2 + NADH + H+ (R08549, EC 1.2.1.105). Catalysed by 2-oxoglutarate dehydrogenase E1 component: ogdhl (140484699); dihydrolipoyl dehydrogenase: dld; 2-oxoglutarate dehydrogenase E2 component (dihydrolipoamide succinyltransferase): dlst (140476124).
* L-Glutamate <=> 4-Aminobutanoate. L-Glutamate <=> 4-Aminobutanoate + CO2 (R00261, EC 4.1.1.15). Catalysed by glutamate decarboxylase: gad3 (140465111), gad2 (140480718), 140482217.
* 4-Aminobutanoate <=> Succinate semialdehyde. 4-Aminobutanoate + 2-Oxoglutarate <=> Succinate semialdehyde + L-Glutamate (R01648, EC 2.6.1.19). Catalysed by 4-aminobutyrate aminotransferase / (S)-3-amino-2-methylpropionate transaminase: abat (140464479).
* L-Glutamate <=> L-Glutamyl-tRNA(Glu). tRNA(Glu) + L-Glutamate + ATP <=> L-Glutamyl-tRNA(Glu) + Diphosphate + AMP (R05578, EC 6.1.1.17). Catalysed by bifunctional glutamyl/prolyl-tRNA synthetase: eprs1 (140482963).
* 5-Aminolevulinate <=> Porphobilinogen. 2 5-Aminolevulinate <=> Porphobilinogen + 2 H2O (R00036, EC 4.2.1.24). Catalysed by porphobilinogen synthase: alad (140469611).
* Porphobilinogen <=> Hydroxymethylbilane. 4 Porphobilinogen + H2O <=> Hydroxymethylbilane + 4 Ammonia (R00084, EC 2.5.1.61). Catalysed by hydroxymethylbilane synthase: hmbsb (140494262).
* Hydroxymethylbilane <=> Uroporphyrinogen III. Hydroxymethylbilane <=> Uroporphyrinogen III + H2O (R03165, EC 4.2.1.75). Catalysed by uroporphyrinogen-III synthase: uros (140463517).
* 3-Phospho-D-glycerate <=> 3-Phosphonooxypyruvate. 3-Phospho-D-glycerate + NAD+ <=> 3-Phosphonooxypyruvate + NADH + H+ (R01513, EC 1.1.1.95). Catalysed by D-3-phosphoglycerate dehydrogenase / 2-oxoglutarate reductase: phgdh (140482203).
* D-Ribose 5-phosphate <=> 5-Phospho-alpha-D-ribose 1-diphosphate. ATP + D-Ribose 5-phosphate <=> AMP + 5-Phospho-alpha-D-ribose 1-diphosphate (R01049, EC 2.7.6.1). Catalysed by ribose-phosphate pyrophosphokinase: 140486164, prps1b (140495891).
* L-Pipecolate <=> (S)-2,3,4,5-Tetrahydropyridine-2-carboxylate. L-Pipecolate + Oxygen <=> (S)-2,3,4,5-Tetrahydropyridine-2-carboxylate + Hydrogen peroxide (R02204, EC 1.5.3.7). Catalysed by sarcosine oxidase / L-pipecolate oxidase: pipox (140491482).
* L-2-Aminoadipate 6-semialdehyde <=> L-2-Aminoadipate. L-2-Aminoadipate 6-semialdehyde + NAD+ + H2O <=> L-2-Aminoadipate + NADH + H+ (R03102, EC 1.2.1.31). Catalysed by aldehyde dehydrogenase family 7 member A1: aldh7a1.
* L-2-Aminoadipate 6-semialdehyde <=> L-2-Aminoadipate. L-2-Aminoadipate 6-semialdehyde + NADP+ + H2O <=> L-2-Aminoadipate + NADPH + H+ (R03103, EC 1.2.1.31). Catalysed by aldehyde dehydrogenase family 7 member A1: aldh7a1.
* L-Serine <=> 5,10-Methylenetetrahydromethanopterin. L-Serine + 5,6,7,8-Tetrahydromethanopterin <=> 5,10-Methylenetetrahydromethanopterin + Glycine + H2O (R09099, EC 2.1.2.1). Catalysed by glycine hydroxymethyltransferase: shmt1.
* 2-Phospho-D-glycerate <=> 3-Phospho-D-glycerate (R01518, EC 5.4.2.11). Catalysed by 2,3-bisphosphoglycerate-dependent phosphoglycerate mutase: 140459803, pgam1b (140463356); bisphosphoglycerate/phosphoglycerate mutase: bpgm (140466694).
* alpha-D-Glucose 6-phosphate <=> beta-D-Fructose 6-phosphate (R02740, EC 5.3.1.9). Catalysed by glucose-6-phosphate isomerase: 140496264.
* Homogentisate <=> 4-Maleylacetoacetate. Homogentisate + Oxygen <=> 4-Maleylacetoacetate (R02519, EC 1.13.11.5). Catalysed by homogentisate 1,2-dioxygenase: hgd (140486313).
* 4-Maleylacetoacetate <=> 4-Fumarylacetoacetate (R03181, EC 5.2.1.2). Catalysed by maleylacetoacetate isomerase: gstz1 (140476047).
* 3-Fumarylpyruvate <=> Fumarate + Pyruvate. 3-Fumarylpyruvate + H2O <=> Fumarate + Pyruvate (R01085, EC 3.7.1.5). Catalysed by acylpyruvate hydrolase: fahd1 (140464387).
* Gentisate aldehyde <=> 2,5-Dihydroxybenzoate. 2,5-Dihydroxybenzoate + Hydrogen peroxide <=> Gentisate aldehyde + Oxygen + H2O (R02657, EC 1.2.3.1). Catalysed by aldehyde oxidase: 140481933.
* S-(Hydroxymethyl)glutathione <=> S-Formylglutathione. S-(Hydroxymethyl)glutathione + NAD+ <=> S-Formylglutathione + NADH + H+ (R06983, EC 1.1.1.284). Catalysed by S-(hydroxymethyl)glutathione dehydrogenase / alcohol dehydrogenase: 140485573.
* S-Formylglutathione <=> Formate. S-Formylglutathione + H2O <=> Formate + Glutathione (R00527, EC 3.1.2.12). Catalysed by S-formylglutathione hydrolase: esd (140486031).
* 5-Methyltetrahydrofolate <=> 5,10-Methylenetetrahydrofolate. 5-Methyltetrahydrofolate + NADP+ <=> 5,10-Methylenetetrahydrofolate + NADPH + H+ (R01224, EC 1.5.1.53). Catalysed by methylenetetrahydrofolate reductase (NADPH): mthfr (140487037).
* D-Gluconic acid <=> 6-Phospho-D-gluconate. ATP + D-Gluconic acid <=> ADP + 6-Phospho-D-gluconate (R01737, EC 2.7.1.12). Catalysed by gluconokinase: 140486419.
* Xanthine <=> Urate. Xanthine + NAD+ + H2O <=> Urate + NADH + H+ (R02103, EC 1.17.1.4). Catalysed by xanthine dehydrogenase/oxidase: 140483790.
* Urate <=> 5-Hydroxyisourate. Urate + Oxygen + H2O <=> 5-Hydroxyisourate + Hydrogen peroxide (R02106, EC 1.7.3.3). Catalysed by urate oxidase: uox (140480127).
* 5-Hydroxyisourate <=> 5-Hydroxy-2-oxo-4-ureido-2,5-dihydro-1H-imidazole-5-carboxylate. 5-Hydroxyisourate + H2O <=> 5-Hydroxy-2-oxo-4-ureido-2,5-dihydro-1H-imidazole-5-carboxylate (R06601, EC 3.5.2.17). Catalysed by 5-hydroxyisourate hydrolase: uraha (140496396).
* (S)-Allantoin <=> Allantoate. (S)-Allantoin + H2O <=> Allantoate (R02425, EC 3.5.2.5). Catalysed by allantoinase: 140479111.
* Allantoate <=> (S)-Ureidoglycolate + Urea. Allantoate + H2O <=> (S)-Ureidoglycolate + Urea (R02422, EC 3.5.3.4). Catalysed by allantoicase: allc (140465513).
* 1,3,7-Trimethyluric acid <=> 3,6,8-Trimethylallantoin. 1,3,7-Trimethyluric acid + Oxygen + 2 H2O <=> 3,6,8-Trimethylallantoin + CO2 + Hydrogen peroxide (R07981, EC 1.7.3.3). Catalysed by urate oxidase: uox.
* 3'-Phosphoadenylyl sulfate <=> Adenylyl sulfate. 3'-Phosphoadenylyl sulfate + H2O <=> Adenylyl sulfate + Orthophosphate (R00508, EC 3.1.3.7). Catalysed by 3'(2'), 5'-bisphosphate nucleotidase: bpnt1 (140482962); Golgi-resident PAP phosphatase: bpnt2 (140462990).
* Sulfite <=> Sulfate. Sulfite + Oxygen + H2O <=> Sulfate + Hydrogen peroxide (R00533, EC 1.8.3.1). Catalysed by sulfite oxidase: suox (140471261).
* Hydrogen sulfide <=> S-Sulfanylglutathione. Hydrogen sulfide + Glutathione + Quinone <=> S-Sulfanylglutathione + Hydroquinone (R11929, EC 1.8.5.8). Catalysed by eukaryotic sulfide quinone oxidoreductase: sqor (140469129).
* S-Sulfanylglutathione <=> Sulfite. S-Sulfanylglutathione + Oxygen + H2O <=> Glutathione + Sulfite (R08678, EC 1.13.11.18). Catalysed by sulfur dioxygenase: 140468679.
* Methanethiol <=> Hydrogen sulfide. Methanethiol + Oxygen + H2O <=> Hydrogen sulfide + Formaldehyde + Hydrogen peroxide (R01851, EC 1.8.3.4). Catalysed by methanethiol oxidase: selenbp1 (140454037).
* Thiosulfate <=> Sulfite. Thiosulfate + Cyanide ion <=> Sulfite + Thiocyanate (R01931, EC 2.8.1.1). Catalysed by thiosulfate/3-mercaptopyruvate sulfurtransferase: 140489262.
* Carbamoyl phosphate <=> Ammonia + CO2. 2 ATP + Ammonia + CO2 + H2O <=> 2 ADP + Orthophosphate + Carbamoyl phosphate (R00149, EC 6.3.4.16). Catalysed by carbamoyl-phosphate synthase (ammonia): cps1 (140481962).
* D-Glucose 1-phosphate <=> UDP-glucose. UTP + D-Glucose 1-phosphate <=> Diphosphate + UDP-glucose (R00289, EC 2.7.7.9). Catalysed by UTP--glucose-1-phosphate uridylyltransferase: ugp2b (140483369).
* UDP-glucose <=> UDP-glucuronate. UDP-glucose + H2O + 2 NAD+ <=> UDP-glucuronate + 2 NADH + 2 H+ (R00286, EC 1.1.1.22). Catalysed by UDPglucose 6-dehydrogenase: ugdh (140475779), 140491863.
* O-Phospho-L-serine <=> L-Serine. O-Phospho-L-serine + H2O <=> L-Serine + Orthophosphate (R00582, EC 3.1.3.3). Catalysed by phosphoserine phosphatase: psph (140491409).
* Ethanol <=> Acetaldehyde. Ethanol + NADP+ <=> Acetaldehyde + NADPH + H+ (R00746, EC 1.1.1.2). Catalysed by alcohol dehydrogenase (NADP+): akr1a1a (140478463), akr1a1b (140479947).
* Ethanol <=> Acetaldehyde. Ethanol + NAD+ <=> Acetaldehyde + NADH + H+ (R00754, EC 1.1.1.1). Catalysed by S-(hydroxymethyl)glutathione dehydrogenase / alcohol dehydrogenase: 140485573.
* D-Fructose <=> D-Fructose 1-phosphate. ATP + D-Fructose <=> ADP + D-Fructose 1-phosphate (R00866, EC 2.7.1.3). Catalysed by ketohexokinase: khk (140481522).
* alpha-D-Glucose <=> beta-D-Glucose (R01602, EC 5.1.3.3). Catalysed by aldose 1-epimerase: galm (140483209).
* beta-D-Glucose <=> beta-D-Glucose 6-phosphate. ATP + beta-D-Glucose <=> ADP + beta-D-Glucose 6-phosphate (R01600, EC 2.7.1.2). Catalysed by glucokinase: gck (140459684).
* beta-D-Glucose <=> beta-D-Glucose 6-phosphate. beta-D-Glucose + ADP <=> beta-D-Glucose 6-phosphate + AMP (R09086, EC 2.7.1.147). Catalysed by ADP-dependent glucokinase: adpgk (140458358), adpgk2 (140482853).
* alpha-D-Glucose <=> alpha-D-Glucose 6-phosphate. ATP + alpha-D-Glucose <=> ADP + alpha-D-Glucose 6-phosphate (R01786, EC 2.7.1.2). Catalysed by glucokinase: gck.
* alpha-D-Glucose <=> alpha-D-Glucose 6-phosphate. alpha-D-Glucose + ADP <=> alpha-D-Glucose 6-phosphate + AMP (R09085, EC 2.7.1.147). Catalysed by ADP-dependent glucokinase: adpgk, adpgk2.
* D-Glucose 1-phosphate <=> alpha-D-Glucose 6-phosphate (R00959, EC 5.4.2.2). Catalysed by phosphoglucomutase: pgm1 (140479811); phosphoglucomutase / phosphopentomutase: pgm2 (140471190).
* Butanoyl-CoA <=> Crotonoyl-CoA. Butanoyl-CoA + FAD <=> FADH2 + Crotonoyl-CoA (R01175, EC 1.3.8.1). Catalysed by butyryl-CoA dehydrogenase: acads (140487878).
* Benzoyl phosphate <=> Benzoate. Benzoyl phosphate + H2O <=> Benzoate + Orthophosphate (R01421, EC 3.6.1.7). Catalysed by acylphosphatase: acyp1 (140488161).
* D-Glucuronate <=> D-Glucuronate 1-phosphate. ATP + D-Glucuronate <=> ADP + D-Glucuronate 1-phosphate (R01476, EC 2.7.1.43). Catalysed by glucuronokinase: gkup (140494209).
* Pyridoxal <=> 4-Pyridoxate. Pyridoxal + Oxygen + H2O <=> 4-Pyridoxate + Hydrogen peroxide (R01709, EC 1.2.3.1). Catalysed by aldehyde oxidase: 140481933.
* Pyridoxamine <=> Pyridoxal. Pyridoxamine + H2O + Oxygen <=> Pyridoxal + Ammonia + Hydrogen peroxide (R01710, EC 1.4.3.5). Catalysed by pyridoxamine 5'-phosphate oxidase: pnpo (140465646).
* Pyridoxine <=> Pyridoxal. Pyridoxine + Oxygen <=> Pyridoxal + Hydrogen peroxide (R01711, EC 1.4.3.5). Catalysed by pyridoxamine 5'-phosphate oxidase: pnpo.
* L-Threonine <=> Glycine. L-Threonine <=> Glycine + Acetaldehyde (R00751, EC 4.1.2.48). Catalysed by threonine aldolase: tha1 (140464061).
* (S)-Lactate <=> Pyruvate. (S)-Lactate + NAD+ <=> Pyruvate + NADH + H+ (R00703, EC 1.1.1.27). Catalysed by L-lactate dehydrogenase: ldha (140493542).
* 6-Hydroxyhexanoic acid <=> Adipate semialdehyde. 6-Hydroxyhexanoic acid + NADP+ <=> Adipate semialdehyde + NADPH + H+ (R05231, EC 1.1.1.2). Catalysed by alcohol dehydrogenase (NADP+): akr1a1a, akr1a1b.
* 3-Hydroxy-3-(4-methylpent-3-en-1-yl)glutaryl-CoA <=> 7-Methyl-3-oxo-6-octenoyl-CoA. 3-Hydroxy-3-(4-methylpent-3-en-1-yl)glutaryl-CoA <=> 7-Methyl-3-oxo-6-octenoyl-CoA + Acetate (R08090, EC 4.1.3.4). Catalysed by hydroxymethylglutaryl-CoA lyase: hmgcl (140453613), hmgcll1 (140464724).
* 3-Hydroxy-5-methylhex-4-enoyl-CoA <=> 5-Methyl-3-oxo-4-hexenoyl-CoA. 3-Hydroxy-5-methylhex-4-enoyl-CoA + NAD+ <=> 5-Methyl-3-oxo-4-hexenoyl-CoA + NADH + H+ (R08094, EC 1.1.1.35). Catalysed by 3-hydroxyacyl-CoA dehydrogenase: hadh.
* Chloroacetaldehyde <=> Chloroacetic acid. Chloroacetaldehyde + NAD+ + H2O <=> Chloroacetic acid + NADH + H+ (R05286, EC 1.2.1.3). Catalysed by aldehyde dehydrogenase (NAD+): aldh16a1, 140491575.
* trans-3-Chloro-2-propene-1-ol <=> trans-3-Chloroallyl aldehyde. trans-3-Chloro-2-propene-1-ol + NAD+ <=> trans-3-Chloroallyl aldehyde + NADH + H+ (R05233, EC 1.1.1.1). Catalysed by S-(hydroxymethyl)glutathione dehydrogenase / alcohol dehydrogenase: 140485573.
* trans-3-Chloroallyl aldehyde <=> trans-3-Chloroacrylic acid. trans-3-Chloroallyl aldehyde + H2O <=> trans-3-Chloroacrylic acid + 2 H+ (R05237, EC 1.2.1.3). Catalysed by aldehyde dehydrogenase (NAD+): aldh16a1, 140491575.
* cis-3-Chloro-2-propene-1-ol <=> cis-3-Chloroallyl aldehyde. cis-3-Chloro-2-propene-1-ol + NAD+ <=> cis-3-Chloroallyl aldehyde + NADH + H+ (R05234, EC 1.1.1.1). Catalysed by S-(hydroxymethyl)glutathione dehydrogenase / alcohol dehydrogenase: 140485573.
* cis-3-Chloroallyl aldehyde <=> cis-3-Chloroacrylic acid. cis-3-Chloroallyl aldehyde + H2O <=> cis-3-Chloroacrylic acid + 2 H+ (R05238, EC 1.2.1.3). Catalysed by aldehyde dehydrogenase (NAD+): aldh16a1, 140491575.
* 1-Hydroxymethylnaphthalene <=> 1-Naphthaldehyde. 1-Hydroxymethylnaphthalene + NAD+ <=> 1-Naphthaldehyde + NADH + H+ (R06917, EC 1.1.1.1). Catalysed by S-(hydroxymethyl)glutathione dehydrogenase / alcohol dehydrogenase: 140485573.
* (2-Naphthyl)methanol <=> 2-Naphthaldehyde. (2-Naphthyl)methanol + NAD+ <=> 2-Naphthaldehyde + NADH + H+ (R06927, EC 1.1.1.1). Catalysed by S-(hydroxymethyl)glutathione dehydrogenase / alcohol dehydrogenase: 140485573.

## Other genes on the map
* amacr (140479577): alpha-methylacyl-CoA racemase [K01796; EC 5.1.99.4]
* fuom (140484476): L-fucose mutarotase [K02431; EC 5.1.3.29]

## Modules complete in this genome
* Pentose phosphate pathway, oxidative phase, glucose-6P => ribulose-5P (M00006)
* Pentose phosphate pathway, non-oxidative phase, fructose-6P => ribose-5P (M00007)
